Organism: Homo sapiens
Category: Metabolite Pathway / Metabolic

Summary:
A triglyceride (TG, triacylglycerol, TAG, or triacylglyceride) is an ester derived from glycerol and three fatty acids. Triglycerides are the main constituents of body fat in humans and other animals, as well as vegetable fat. They are also present in the blood to enable the bidirectional transference of adipose fat and blood glucose from the liver, and are a major component of human skin oils. (Wikipedia) De novo biosynthesis of triglycerides is also known as the phosphatidic acid pathway, and it is mainly associated with the liver and adipose tissue. All membrane-localized enzymes are coloured dark green in the image. First, dihydroxyacetone phosphate (or glycerone phosphate) from glycolysis is used by the cytosolic enzyme glycerol-3-phosphate dehydrogenase [NAD(+)] to synthesize sn-glycerol 3-phosphate. Second, the mitochondrial outer membrane enzyme glycerol-3-phosphate acyltransferase esterifies an acyl-group to the sn-1 position of sn-glycerol 3-phosphate to form 1-acyl-sn-glycerol 3-phosphate (lysophosphatidic acid or LPA). The next three steps are localized to the endoplasmic reticulum membrane. The enzyme 1-acyl-sn-glycerol-3-phosphate acyltransferase converts LPA into phosphatidic acid (1,2-diacyl-sn-glycerol 3-phosphate) by esterifying an acyl-group to the sn-2 position of the glycerol backbone. Next, magnesium-dependent phosphatidate phosphatase catalyzes the conversion of phosphatidic acid into diacylglycerol. Last, the enzyme diacylglycerol O-acyltransferase synthesizes triacylglycerol from diacylglycerol and a fatty acyl-CoA.

Reactions:
1. NADH + Dihydroxyacetone phosphate + Hydrogen Ion => NAD + Glycerol 3-phosphate; catalysed by Glycerol-3-phosphate dehydrogenase [NAD(+)], cytoplasmic (GPD1)
2. Pentadecanoyl-CoA + Glycerol 3-phosphate => Coenzyme A + LPA(15:0/0:0); catalysed by Glycerol-3-phosphate acyltransferase 1, mitochondrial (GPAM)
3. LPA(15:0/0:0) + Adrenoyl-CoA => Coenzyme A + PA(15:0/22:4(7Z,10Z,13Z,16Z)); catalysed by 1-acyl-sn-glycerol-3-phosphate acyltransferase alpha (AGPAT1)
4. PA(15:0/22:4(7Z,10Z,13Z,16Z)) + Water => DG(15:0/22:4(7Z,10Z,13Z,16Z)/0:0) + Phosphate; catalysed by Phosphatidate phosphatase LPIN1 (LPIN1)
5. Nervonoyl-CoA + DG(15:0/22:4(7Z,10Z,13Z,16Z)/0:0) => Coenzyme A + TG(15:0/22:4(7Z,10Z,13Z,16Z)/24:1(15Z)); catalysed by Diacylglycerol O-acyltransferase 1 (DGAT1)

Linked pathways:
Glycolysis via Dihydroxyacetone phosphate

Proteins:
Glycerol-3-phosphate acyltransferase 1, mitochondrial (GPAM, Q9HCL2); Glycerol-3-phosphate dehydrogenase [NAD(+)], cytoplasmic (GPD1, P21695); 1-acyl-sn-glycerol-3-phosphate acyltransferase alpha (AGPAT1, Q99943); Diacylglycerol O-acyltransferase 1 (DGAT1, O75907); Phosphatidate phosphatase LPIN1 (LPIN1, Q14693)

Metabolites:
Adrenoyl-CoA; Coenzyme A; DG(15:0/22:4(7Z,10Z,13Z,16Z)/0:0); Dihydroxyacetone phosphate; Glycerol 3-phosphate; Hydrogen Ion; LPA(15:0/0:0); NAD; NADH; Nervonoyl-CoA; PA(15:0/22:4(7Z,10Z,13Z,16Z)); Pentadecanoyl-CoA; Phosphate; TG(15:0/22:4(7Z,10Z,13Z,16Z)/24:1(15Z)); Water

References:
PMID 18238778, PMID 21873652, PMID 16214399, PMID 8944226, PMID 24549054, PMID 7772607, PMID 14702039, PMID 17974005

Pathway: De Novo Triacylglycerol Biosynthesis TG(15:0/22:4(7Z,10Z,13Z,16Z)/24:1(15Z)) (SMP0017419, PW018294)